# Sphingolipid metabolism - Chryseobacterium sp. JV274
KEGG pathway chrj00600
Organism: Chryseobacterium sp. JV274 (Prokaryotes > Bacteria > Bacteroidota > Chryseobacterium)
Genes are placed on KEGG's reference pathway by orthology. The organism may not use every step.
Class: Metabolism > Lipid metabolism

## Reactions
  Glucosylceramide => N-Acylsphingosine. Glucosylceramide + H2O <=> D-Glucose + N-Acylsphingosine (R01498, EC 3.2.1.45). Catalysed by glucosylceramidase: CHRYMOREF3P_4928.
  Gangliotriaosylceramide-II3 sulfate => Lactosylceramide sulfate. Gangliotriaosylceramide-II3 sulfate + H2O <=> Lactosylceramide sulfate + N-Acetyl-D-galactosamine (R12963, EC 3.2.1.52). Catalysed by hexosaminidase: CHRYMOREF3P_4435.
  Globoside => alpha-D-Galactosyl-(1->4)-beta-D-galactosyl-(1->4)-beta-D-glucosyl-(1<->1)-ceramide. alpha-D-Galactosyl-(1->4)-beta-D-galactosyl-(1->4)-beta-D-glucosyl-(1<->1)-ceramide + N-Acetyl-D-galactosamine <=> Globoside + H2O (R04184, EC 3.2.1.52). Catalysed by hexosaminidase: CHRYMOREF3P_4435.
  N-Acetyl-D-galactosaminyl-(N-acetylneuraminyl)-D-galactosyl-D-glucosylceramide => GM3. N-Acetyl-D-galactosaminyl-(N-acetylneuraminyl)-D-galactosyl-D-glucosylceramide + H2O <=> GM3 + N-Acetyl-D-galactosamine (R04586, EC 3.2.1.52). Catalysed by hexosaminidase: CHRYMOREF3P_4435.
  GA2 => Lactosylceramide. GA2 + H2O <=> Lactosylceramide + N-Acetyl-D-galactosamine (R03492, EC 3.2.1.52). Catalysed by hexosaminidase: CHRYMOREF3P_4435.
  D-Glucosylsphingosine => Sphingosine. D-Glucosylsphingosine + H2O <=> D-Glucose + Sphingosine (R13178, EC 3.2.1.45). Catalysed by glucosylceramidase: CHRYMOREF3P_4928.
